Path2Models BMID000000141156: Chlorocyclohexane and chlorobenzene degradation
Organism: Escherichia coli (strain SE11)
8 reactions and 4 genes.
The model assigns no subsystems; reactions are grouped by the KEGG pathway of their KEGG reaction, so a group may be only a fragment of its pathway. Arrows are two-way because the pipeline did not curate directions.

- H2O + trans-dienelactone ⇌ H(+) + maleylacetate in the intracellular. 4-carboxymethylenebut-2-en-4-olide lactonohydrolase (EC 3.1.1.45), encoded by ECSE_3284 or ECSE_4118. KEGG R06838.
- H2O + 4-carboxylatomethylenebut-2-en-4-olide ⇌ H(+) + maleylacetate in the intracellular. 4-Carboxymethylenebut-2-en-4-olide lactonohydrolase (EC 3.1.1.45), encoded by ECSE_3284 or ECSE_4118. KEGG R03893.
- H2O + 2,5-dichloro-trans-dienelactone ⇌ H(+) + 2,5-dichloro-4-oxohex-2-enedioate(2-) in the intracellular. 4-carboxymethylenebut-2-en-4-olide lactonohydrolase (EC 3.1.1.45), encoded by ECSE_3284 or ECSE_4118. KEGG R06835.
- H2O + cis-2-chloro-4-carboxylatomethylenebut-2-en-1,4-olide ⇌ H(+) + 2-chloromaleylacetate in the intracellular. R05511 (EC 3.1.1.45), encoded by ECSE_3284 or ECSE_4118. KEGG R05511.
- H2O + protoanemonin ⇌ H(+) + cis-Acetylacrylate in the intracellular. Protoanemonin lactonohydrolase (EC 3.1.1.45), encoded by ECSE_3284 or ECSE_4118. KEGG R05510.
- H2O + 2,3,5-Trichlorodienelactone ⇌ H(+) + 2,3,5-trichloromaleylacetic acid in the intracellular. 2,3,5-trichlorodienelactone lactonohydrolase (EC 3.1.1.45), encoded by ECSE_3284 or ECSE_4118. KEGG R09136.
- H(+) + NADH(2-) + benzene + dioxygen ⇌ cis-1,2-dihydrobenzene-1,2-diol + NAD(+) in the intracellular. benzene,NADH:oxygene 1,2-oxidoreductase (EC 1.14.12.3), encoded by ECSE_2827 or ECSE_2829. KEGG R03543.
- H2O + Cl(-) + 5-chlorohydroxyquinol + 2 NAD(+) ⇌ H(+) + 2 NADH(2-) + 2,5-dichloro-p-quinol + dioxygen in the intracellular. R05446 (EC 1.14.13.-), encoded by ECSE_2829. KEGG R05446.

Genes: ECSE_3284, ECSE_4118, ECSE_2827, ECSE_2829